Carbohydrates and related molecules in an organism or community that the file does not name
Subsystem of W294_S159.asm1 (Gibbons-Lab/2023_cdiff_venturelli), a genome-scale metabolic model of an organism or community that the file does not name. It holds 4 reactions and 3 genes.
The model file names no subsystems; reactions are grouped by the subsystem or pathway that their identifiers have in BiGG, VMH, KEGG or MetaCyc, so a group may be only a fragment of its pathway.

1. Beta glucosidase  cellobiose (BG_CELLB), EC 3.2.1.21, 3.2.1.74
   Cellobiose + H2O -> 2 D-Glucose  (extracellular space)
   Genes: W294_S159_k141_90_102

2. Beta glucosidase  methyl alpha D glucoside (BG_MADG), EC 3.2.1.21
   H2O + Alpha Methyl D glucoside -> D-Glucose + Methanol  (extracellular space)
   Genes: W294_S159_k141_90_102

3. Beta glucosidase (BG_MBDG), EC 3.2.1.21
   H2O + Beta Methylglucoside -> D-Glucose + Methanol  (extracellular space)
   Genes: W294_S159_k141_90_102

4. Salicin 6 phosphate glucohydrolase (S6PG), EC 3.2.1.86
   H2O + Salicin 6-phosphate -> 2 Hydroxymethyl phenol + D-Glucose 6-phosphate  (cytosol)
   Genes: W294_S159_k141_90_102 or (W294_S159_k141_90_257 and W294_S159_k141_90_61)